Biosynthesis of secondary metabolites - Streptococcus gallolyticus UCN34 (part 1 of 2)
KEGG pathway sga01110
Organism: Streptococcus gallolyticus UCN34 (Prokaryotes > Bacteria > Bacilli > Streptococcus)
Projected from a reference pathway through KEGG orthologs, so not all of it need apply to this organism.
Class: Pathway map

## Valine/isoleucine biosynthesis, pyruvate => valine / 2-oxobutanoate => isoleucine (module M00019, complete in this genome)
1. Pyruvate <=> (S)-2-Acetolactate. (S)-2-Acetolactate + CO2 <=> 2 Pyruvate (R00226, EC 2.2.1.6). Catalysed by acetolactate synthase I/II/III large subunit: ilvB (GALLO_0305), alsS (GALLO_0838); acetolactate synthase I/III small subunit: ilvH (GALLO_0306).
2. (S)-2-Acetolactate <=> 3-Hydroxy-3-methyl-2-oxobutanoic acid (R05071, EC 1.1.1.86). Catalysed by ketol-acid reductoisomerase: ilvC (GALLO_0307).
3. 3-Hydroxy-3-methyl-2-oxobutanoic acid <=> (R)-2,3-Dihydroxy-3-methylbutanoate. (R)-2,3-Dihydroxy-3-methylbutanoate + NADP+ <=> 3-Hydroxy-3-methyl-2-oxobutanoic acid + NADPH + H+ (R04440, EC 1.1.1.86). Catalysed by ketol-acid reductoisomerase: ilvC.
  Alternative to steps 2-3: (S)-2-Acetolactate => (R)-2,3-Dihydroxy-3-methylbutanoate. (R)-2,3-Dihydroxy-3-methylbutanoate + NADP+ <=> (S)-2-Acetolactate + NADPH + H+ (R04439, EC 1.1.1.86). Catalysed by ketol-acid reductoisomerase: ilvC.
4. (R)-2,3-Dihydroxy-3-methylbutanoate <=> 3-Methyl-2-oxobutanoic acid. (R)-2,3-Dihydroxy-3-methylbutanoate <=> 3-Methyl-2-oxobutanoic acid + H2O (R04441, EC 4.2.1.9). Catalysed by dihydroxy-acid dehydratase: ilvD (GALLO_0304).
5. 3-Methyl-2-oxobutanoic acid <=> L-Valine. L-Valine + 2-Oxoglutarate <=> 3-Methyl-2-oxobutanoic acid + L-Glutamate (R01214, EC 2.6.1.42). Catalysed by branched-chain amino acid aminotransferase: GALLO_0979.
6. New starting compound: 2-Oxobutanoate <=> (S)-2-Aceto-2-hydroxybutanoate. Pyruvate + 2-Oxobutanoate <=> (S)-2-Aceto-2-hydroxybutanoate + CO2 (R08648, EC 2.2.1.6). Catalysed by acetolactate synthase I/II/III large subunit: ilvB, alsS; acetolactate synthase I/III small subunit: ilvH.
7. (S)-2-Aceto-2-hydroxybutanoate <=> (R)-3-Hydroxy-3-methyl-2-oxopentanoate (R05069, EC 1.1.1.86). Catalysed by ketol-acid reductoisomerase: ilvC.
8. (R)-3-Hydroxy-3-methyl-2-oxopentanoate <=> (R)-2,3-Dihydroxy-3-methylpentanoate. (R)-2,3-Dihydroxy-3-methylpentanoate + NADP+ <=> (R)-3-Hydroxy-3-methyl-2-oxopentanoate + NADPH + H+ (R05068, EC 1.1.1.86). Catalysed by ketol-acid reductoisomerase: ilvC.
9. (R)-2,3-Dihydroxy-3-methylpentanoate <=> (S)-3-Methyl-2-oxopentanoic acid. (R)-2,3-Dihydroxy-3-methylpentanoate <=> (S)-3-Methyl-2-oxopentanoic acid + H2O (R05070, EC 4.2.1.9). Catalysed by dihydroxy-acid dehydratase: ilvD.
10. (S)-3-Methyl-2-oxopentanoic acid <=> L-Isoleucine. L-Isoleucine + 2-Oxoglutarate <=> (S)-3-Methyl-2-oxopentanoic acid + L-Glutamate (R02199, EC 2.6.1.42). Catalysed by branched-chain amino acid aminotransferase: GALLO_0979.

## Histidine biosynthesis, PRPP => histidine (module M00026, complete in this genome)
1. 5-Phospho-alpha-D-ribose 1-diphosphate <=> 1-(5-Phospho-D-ribosyl)-ATP. 1-(5-Phospho-D-ribosyl)-ATP + Diphosphate <=> ATP + 5-Phospho-alpha-D-ribose 1-diphosphate (R01071, EC 2.4.2.17). Catalysed by ATP phosphoribosyltransferase: hisG (GALLO_1471); ATP phosphoribosyltransferase regulatory subunit: hisZ (GALLO_1472).
2. 1-(5-Phospho-D-ribosyl)-ATP <=> Phosphoribosyl-AMP. 1-(5-Phospho-D-ribosyl)-ATP + H2O <=> Phosphoribosyl-AMP + Diphosphate (R04035, EC 3.6.1.31). Catalysed by phosphoribosyl-ATP pyrophosphohydrolase: hisI' (GALLO_1463).
3. Phosphoribosyl-AMP <=> 5-(5-Phospho-D-ribosylaminoformimino)-1-(5-phosphoribosyl)-imidazole-4-carboxamide. Phosphoribosyl-AMP + H2O <=> 5-(5-Phospho-D-ribosylaminoformimino)-1-(5-phosphoribosyl)-imidazole-4-carboxamide (R04037, EC 3.5.4.19). Catalysed by phosphoribosyl-AMP cyclohydrolase: 'hisI (GALLO_1464).
4. 5-(5-Phospho-D-ribosylaminoformimino)-1-(5-phosphoribosyl)-imidazole-4-carboxamide <=> N-(5'-Phospho-D-1'-ribulosylformimino)-5-amino-1-(5''-phospho-D-ribosyl)-4-imidazolecarboxamide (R04640, EC 5.3.1.16). Catalysed by phosphoribosylformimino-5-aminoimidazole carboxamide ribotide isomerase: hisA (GALLO_1466).
5. N-(5'-Phospho-D-1'-ribulosylformimino)-5-amino-1-(5''-phospho-D-ribosyl)-4-imidazolecarboxamide <=> D-erythro-1-(Imidazol-4-yl)glycerol 3-phosphate. N-(5'-Phospho-D-1'-ribulosylformimino)-5-amino-1-(5''-phospho-D-ribosyl)-4-imidazolecarboxamide + L-Glutamine <=> D-erythro-1-(Imidazol-4-yl)glycerol 3-phosphate + 1-(5'-Phosphoribosyl)-5-amino-4-imidazolecarboxamide + L-Glutamate (R04558, EC 4.3.2.10). Catalysed by imidazole glycerol-phosphate synthase subunit HisF: hisF (GALLO_1465); imidazole glycerol-phosphate synthase subunit HisH: hisH (GALLO_1467).
6. D-erythro-1-(Imidazol-4-yl)glycerol 3-phosphate <=> 3-(Imidazol-4-yl)-2-oxopropyl phosphate. D-erythro-1-(Imidazol-4-yl)glycerol 3-phosphate <=> 3-(Imidazol-4-yl)-2-oxopropyl phosphate + H2O (R03457, EC 4.2.1.19). Catalysed by imidazoleglycerol-phosphate dehydratase: hisB (GALLO_1468).
7. 3-(Imidazol-4-yl)-2-oxopropyl phosphate <=> L-Histidinol phosphate. L-Histidinol phosphate + 2-Oxoglutarate <=> 3-(Imidazol-4-yl)-2-oxopropyl phosphate + L-Glutamate (R03243, EC 2.6.1.9). Catalysed by histidinol-phosphate aminotransferase: GALLO_0847, hisC (GALLO_1473).
8. L-Histidinol phosphate <=> L-Histidinol. L-Histidinol phosphate + H2O <=> L-Histidinol + Orthophosphate (R03013, EC 3.1.3.15). Catalysed by histidinol-phosphatase (PHP family): GALLO_0805.
9. L-Histidinol <=> L-Histidinal. L-Histidinol + NAD+ <=> L-Histidinal + NADH + H+ (R03012, EC 1.1.1.23). Catalysed by histidinol dehydrogenase: hisD (GALLO_1470).
10. L-Histidinal <=> L-Histidine. L-Histidinal + H2O + NAD+ <=> L-Histidine + NADH + H+ (R01163, EC 1.1.1.23). Catalysed by histidinol dehydrogenase: hisD.

## Riboflavin biosynthesis, plants and bacteria, GTP => riboflavin/FMN/FAD (module M00125, complete in this genome)
1. GTP <=> 2,5-Diamino-6-(5-phospho-D-ribosylamino)pyrimidin-4(3H)-one. GTP + 4 H2O <=> Formate + 2,5-Diamino-6-(5-phospho-D-ribosylamino)pyrimidin-4(3H)-one + 2 Orthophosphate (R00425, EC 3.5.4.25). Catalysed by 3,4-dihydroxy 2-butanone 4-phosphate synthase / GTP cyclohydrolase II: ribA (GALLO_0694).
2. 2,5-Diamino-6-(5-phospho-D-ribosylamino)pyrimidin-4(3H)-one <=> 5-Amino-6-(5'-phosphoribosylamino)uracil. 2,5-Diamino-6-(5-phospho-D-ribosylamino)pyrimidin-4(3H)-one + H2O <=> 5-Amino-6-(5'-phosphoribosylamino)uracil + Ammonia (R03459, EC 3.5.4.26). Catalysed by diaminohydroxyphosphoribosylaminopyrimidine deaminase / 5-amino-6-(5-phosphoribosylamino)uracil reductase: ribD (GALLO_0692).
3. 5-Amino-6-(5'-phosphoribosylamino)uracil <=> 5-Amino-6-(5'-phospho-D-ribitylamino)uracil. 5-Amino-6-(5'-phospho-D-ribitylamino)uracil + NADP+ <=> 5-Amino-6-(5'-phosphoribosylamino)uracil + NADPH + H+ (R03458, EC 1.1.1.193). Catalysed by diaminohydroxyphosphoribosylaminopyrimidine deaminase / 5-amino-6-(5-phosphoribosylamino)uracil reductase: ribD.
4. 5-Amino-6-(5'-phospho-D-ribitylamino)uracil <=> 5-Amino-6-(1-D-ribitylamino)uracil. 5-Amino-6-(5'-phospho-D-ribitylamino)uracil + H2O <=> 5-Amino-6-(1-D-ribitylamino)uracil + Orthophosphate (R07280, EC 3.1.3.104). Catalysed by 5-amino-6-(5-phospho-D-ribitylamino)uracil phosphatase: GALLO_0351.
5. New starting compound: D-Ribulose 5-phosphate <=> L-3,4-Dihydroxybutan-2-one 4-phosphate. D-Ribulose 5-phosphate <=> L-3,4-Dihydroxybutan-2-one 4-phosphate + Formate (R07281, EC 4.1.99.12). Catalysed by 3,4-dihydroxy 2-butanone 4-phosphate synthase / GTP cyclohydrolase II: ribA.
6. 5-Amino-6-(1-D-ribitylamino)uracil + L-3,4-Dihydroxybutan-2-one 4-phosphate <=> 6,7-Dimethyl-8-(D-ribityl)lumazine. 5-Amino-6-(1-D-ribitylamino)uracil + L-3,4-Dihydroxybutan-2-one 4-phosphate <=> 6,7-Dimethyl-8-(D-ribityl)lumazine + 2 H2O + Orthophosphate (R04457, EC 2.5.1.78). Catalysed by 6,7-dimethyl-8-ribityllumazine synthase: ribH (GALLO_0695).
7. 6,7-Dimethyl-8-(D-ribityl)lumazine <=> Riboflavin. 2 6,7-Dimethyl-8-(D-ribityl)lumazine <=> Riboflavin + 5-Amino-6-(1-D-ribitylamino)uracil (R00066, EC 2.5.1.9). Catalysed by riboflavin synthase: ribE (GALLO_0693).
8. Riboflavin <=> FMN. ATP + Riboflavin <=> ADP + FMN (R00549, EC 2.7.1.26). Catalysed by riboflavin kinase / FMN adenylyltransferase: ribF (GALLO_1160).
9. FMN <=> FAD. ATP + FMN <=> Diphosphate + FAD (R00161, EC 2.7.7.2). Catalysed by riboflavin kinase / FMN adenylyltransferase: ribF.

## Tryptophan biosynthesis, chorismate => tryptophan (module M00023, complete in this genome)
1. Chorismate <=> Anthranilate. Chorismate + Ammonia <=> Anthranilate + Pyruvate + H2O (R00985, EC 4.1.3.27). Catalysed by anthranilate synthase component I: trpE (GALLO_0583); anthranilate synthase component II: trpG (GALLO_0584). Alternatively: Chorismate + L-Glutamine <=> Anthranilate + Pyruvate + L-Glutamate (R00986, EC 4.1.3.27). Catalysed by anthranilate synthase component I: trpE; anthranilate synthase component II: trpG.
2. Anthranilate <=> N-(5-Phospho-D-ribosyl)anthranilate. N-(5-Phospho-D-ribosyl)anthranilate + Diphosphate <=> Anthranilate + 5-Phospho-alpha-D-ribose 1-diphosphate (R01073, EC 2.4.2.18). Catalysed by anthranilate phosphoribosyltransferase: trpD (GALLO_0585).
3. N-(5-Phospho-D-ribosyl)anthranilate <=> 1-(2-Carboxyphenylamino)-1-deoxy-D-ribulose 5-phosphate (R03509, EC 5.3.1.24). Catalysed by phosphoribosylanthranilate isomerase: trpF (GALLO_0587).
4. 1-(2-Carboxyphenylamino)-1-deoxy-D-ribulose 5-phosphate <=> Indoleglycerol phosphate. 1-(2-Carboxyphenylamino)-1-deoxy-D-ribulose 5-phosphate <=> Indoleglycerol phosphate + CO2 + H2O (R03508, EC 4.1.1.48). Catalysed by indole-3-glycerol phosphate synthase: trpC (GALLO_0586).
5. Indoleglycerol phosphate <=> L-Tryptophan. L-Serine + Indoleglycerol phosphate <=> L-Tryptophan + D-Glyceraldehyde 3-phosphate + H2O (R02722, EC 4.2.1.20). Catalysed by tryptophan synthase alpha chain: trpA (GALLO_0589); tryptophan synthase beta chain: trpB (GALLO_0588).

## Threonine biosynthesis, aspartate => homoserine => threonine (module M00018, complete in this genome)
1. L-Aspartate <=> 4-Phospho-L-aspartate. ATP + L-Aspartate <=> ADP + 4-Phospho-L-aspartate (R00480, EC 2.7.2.4). Catalysed by aspartate kinase: GALLO_0331.
2. 4-Phospho-L-aspartate <=> L-Aspartate 4-semialdehyde. L-Aspartate 4-semialdehyde + Orthophosphate + NADP+ <=> 4-Phospho-L-aspartate + NADPH + H+ (R02291, EC 1.2.1.11). Catalysed by aspartate-semialdehyde dehydrogenase: asd (GALLO_1113).
3. L-Aspartate 4-semialdehyde <=> L-Homoserine. L-Homoserine + NAD+ <=> L-Aspartate 4-semialdehyde + NADH + H+ (R01773, EC 1.1.1.3). Catalysed by homoserine dehydrogenase: hom (GALLO_1241). Alternatively: L-Homoserine + NADP+ <=> L-Aspartate 4-semialdehyde + NADPH + H+ (R01775, EC 1.1.1.3). Catalysed by homoserine dehydrogenase: hom.
4. L-Homoserine <=> O-Phospho-L-homoserine. ATP + L-Homoserine <=> ADP + O-Phospho-L-homoserine (R01771, EC 2.7.1.39). Catalysed by homoserine kinase: thrB (GALLO_1240).
5. O-Phospho-L-homoserine <=> L-Threonine. O-Phospho-L-homoserine + H2O <=> L-Threonine + Orthophosphate (R01466, EC 4.2.3.1). Catalysed by threonine synthase: thrC (GALLO_0042).

## Pantothenate biosynthesis, valine/L-aspartate => pantothenate (module M00119, complete in this genome)
1. L-Valine <=> 3-Methyl-2-oxobutanoic acid. Reaction R01214 (GALLO_0979), as in step 5 of module M00019.
2. 3-Methyl-2-oxobutanoic acid <=> 2-Dehydropantoate. 5,10-Methylenetetrahydrofolate + 3-Methyl-2-oxobutanoic acid + H2O <=> Tetrahydrofolate + 2-Dehydropantoate (R01226, EC 2.1.2.11). Catalysed by 3-methyl-2-oxobutanoate hydroxymethyltransferase: panB (GALLO_0161).
3. 2-Dehydropantoate <=> (R)-Pantoate. (R)-Pantoate + NADP+ <=> 2-Dehydropantoate + NADPH + H+ (R02472, EC 1.1.1.169). Catalysed by 2-dehydropantoate 2-reductase: panE (GALLO_0232).
4. New starting compound: L-Aspartate <=> beta-Alanine. L-Aspartate <=> beta-Alanine + CO2 (R00489, EC 4.1.1.11). Catalysed by aspartate 1-decarboxylase: panD (GALLO_0159).
5. (R)-Pantoate + beta-Alanine <=> Pantothenate. ATP + (R)-Pantoate + beta-Alanine <=> AMP + Diphosphate + Pantothenate (R02473, EC 6.3.2.1). Catalysed by pantoate--beta-alanine ligase: panC (GALLO_0160).

## Leucine biosynthesis, 2-oxoisovalerate => 2-oxoisocaproate (module M00432, complete in this genome)
1. 3-Methyl-2-oxobutanoic acid + Acetyl-CoA <=> alpha-Isopropylmalate. alpha-Isopropylmalate + CoA <=> Acetyl-CoA + 3-Methyl-2-oxobutanoic acid + H2O (R01213, EC 2.3.3.13). Catalysed by 2-isopropylmalate synthase: leuA (GALLO_0758).
2. alpha-Isopropylmalate <=> (2R,3S)-3-Isopropylmalate. alpha-Isopropylmalate <=> 2-Isopropylmaleate + H2O (R03968, EC 4.2.1.33). Catalysed by 3-isopropylmalate/(R)-2-methylmalate dehydratase large subunit: leuC (GALLO_0761); 3-isopropylmalate/(R)-2-methylmalate dehydratase small subunit: leuD (GALLO_0762). Then: (2R,3S)-3-Isopropylmalate <=> 2-Isopropylmaleate + H2O (R04001, EC 4.2.1.33). Catalysed by 3-isopropylmalate/(R)-2-methylmalate dehydratase large subunit: leuC; 3-isopropylmalate/(R)-2-methylmalate dehydratase small subunit: leuD.
3. (2R,3S)-3-Isopropylmalate => 4-Methyl-2-oxopentanoate. (2R,3S)-3-Isopropylmalate + NAD+ <=> (2S)-2-Isopropyl-3-oxosuccinate + NADH + H+ (R04426, EC 1.1.1.85). Catalysed by 3-isopropylmalate dehydrogenase: leuB (GALLO_0759). Then: 4-Methyl-2-oxopentanoate + CO2 <=> (2S)-2-Isopropyl-3-oxosuccinate (R01652). Non-enzymatic.

## dTDP-L-Rha biosynthesis, Glc-1P => dTDP-L-Rha (module M00793, complete in this genome)
1. D-Glucose 1-phosphate <=> dTDP-glucose. dTTP + D-Glucose 1-phosphate <=> Diphosphate + dTDP-glucose (R02328, EC 2.7.7.24). Catalysed by glucose-1-phosphate thymidylyltransferase: rmlA (GALLO_0829).
2. dTDP-glucose <=> dTDP-4-oxo-6-deoxy-D-glucose. dTDP-glucose <=> dTDP-4-oxo-6-deoxy-D-glucose + H2O (R06513, EC 4.2.1.46). Catalysed by dTDP-glucose 4,6-dehydratase: rmlB (GALLO_0831).
3. dTDP-4-oxo-6-deoxy-D-glucose <=> dTDP-4-dehydro-beta-L-rhamnose (R06514, EC 5.1.3.13). Catalysed by dTDP-4-dehydrorhamnose 3,5-epimerase: rmlC (GALLO_0830).
4. dTDP-4-dehydro-beta-L-rhamnose <=> dTDP-L-rhamnose. dTDP-L-rhamnose + NADP+ <=> dTDP-4-dehydro-beta-L-rhamnose + NADPH + H+ (R02777, EC 1.1.1.133). Catalysed by dTDP-4-dehydrorhamnose reductase: GALLO_1381.

## C10-C20 isoprenoid biosynthesis, bacteria (module M00364, complete in this genome)
1. Dimethylallyl diphosphate + Isopentenyl diphosphate <=> Geranyl diphosphate. Dimethylallyl diphosphate + Isopentenyl diphosphate <=> Diphosphate + Geranyl diphosphate (R01658, EC 2.5.1.1). Catalysed by geranylgeranyl diphosphate synthase, type II: ispA (GALLO_0629).
2. Geranyl diphosphate + Isopentenyl diphosphate <=> trans,trans-Farnesyl diphosphate. Geranyl diphosphate + Isopentenyl diphosphate <=> Diphosphate + trans,trans-Farnesyl diphosphate (R02003, EC 2.5.1.10). Catalysed by geranylgeranyl diphosphate synthase, type II: ispA.
3. trans,trans-Farnesyl diphosphate + Isopentenyl diphosphate <=> Geranylgeranyl diphosphate. trans,trans-Farnesyl diphosphate + Isopentenyl diphosphate <=> Diphosphate + Geranylgeranyl diphosphate (R02061, EC 2.5.1.29). Catalysed by geranylgeranyl diphosphate synthase, type II: ispA.

## Cysteine biosynthesis, serine => cysteine (module M00021, complete in this genome)
1. L-Serine <=> O-Acetyl-L-serine. L-Serine + Acetyl-CoA <=> O-Acetyl-L-serine + CoA (R00586, EC 2.3.1.30). Catalysed by serine O-acetyltransferase: cysE (GALLO_0225).
2. O-Acetyl-L-serine + Hydrogen sulfide <=> L-Cysteine. O-Acetyl-L-serine + Hydrogen sulfide <=> L-Cysteine + Acetate (R00897, EC 2.5.1.47). Catalysed by cysteine synthase: cysK (GALLO_0500).

## Lysine biosynthesis, DAP aminotransferase pathway, aspartate => lysine (module M00527, partly present)
1. L-Aspartate <=> 4-Phospho-L-aspartate. Reaction R00480 (GALLO_0331), as in step 1 of module M00018.
2. 4-Phospho-L-aspartate <=> L-Aspartate 4-semialdehyde. Reaction R02291 (asd), as in step 2 of module M00018.
3. L-Aspartate 4-semialdehyde <=> (2S,4S)-4-Hydroxy-2,3,4,5-tetrahydrodipicolinate. L-Aspartate 4-semialdehyde + Pyruvate <=> (2S,4S)-4-Hydroxy-2,3,4,5-tetrahydrodipicolinate + H2O (R10147, EC 4.3.3.7). Catalysed by 4-hydroxy-tetrahydrodipicolinate synthase: dapA (GALLO_1112), dapA (GALLO_2116).
4. (2S,4S)-4-Hydroxy-2,3,4,5-tetrahydrodipicolinate <=> 2,3,4,5-Tetrahydrodipicolinate. 2,3,4,5-Tetrahydrodipicolinate + NAD+ + H2O <=> (2S,4S)-4-Hydroxy-2,3,4,5-tetrahydrodipicolinate + NADH + H+ (R04198, EC 1.17.1.8). Catalysed by 4-hydroxy-tetrahydrodipicolinate reductase: dapB (GALLO_1303). Alternatively: 2,3,4,5-Tetrahydrodipicolinate + NADP+ + H2O <=> (2S,4S)-4-Hydroxy-2,3,4,5-tetrahydrodipicolinate + NADPH + H+ (R04199, EC 1.17.1.8). Catalysed by 4-hydroxy-tetrahydrodipicolinate reductase: dapB.
5. 2,3,4,5-Tetrahydrodipicolinate <=> LL-2,6-Diaminoheptanedioate. Reaction R07613. No gene is listed for this step.
6. LL-2,6-Diaminoheptanedioate <=> meso-2,6-Diaminoheptanedioate. Reaction R02735. No gene is listed for this step.
7. meso-2,6-Diaminoheptanedioate <=> L-Lysine. meso-2,6-Diaminoheptanedioate <=> L-Lysine + CO2 (R00451, EC 4.1.1.20). Catalysed by diaminopimelate decarboxylase: lysA (GALLO_1809).

## Shikimate pathway, phosphoenolpyruvate + erythrose-4P => chorismate (module M00022, partly present)
1. Phosphoenolpyruvate + D-Erythrose 4-phosphate <=> 2-Dehydro-3-deoxy-D-arabino-heptonate 7-phosphate. Phosphoenolpyruvate + D-Erythrose 4-phosphate + H2O <=> 2-Dehydro-3-deoxy-D-arabino-heptonate 7-phosphate + Orthophosphate (R01826, EC 2.5.1.54). Catalysed by 3-deoxy-7-phosphoheptulonate synthase: GALLO_1888, GALLO_1889.
2. 2-Dehydro-3-deoxy-D-arabino-heptonate 7-phosphate <=> 3-Dehydroquinate. 2-Dehydro-3-deoxy-D-arabino-heptonate 7-phosphate <=> 3-Dehydroquinate + Orthophosphate (R03083, EC 4.2.3.4). Catalysed by 3-dehydroquinate synthase: aroB (GALLO_1354).
3. 3-Dehydroquinate <=> 3-Dehydroshikimate. 3-Dehydroquinate <=> 3-Dehydroshikimate + H2O (R03084, EC 4.2.1.10). Catalysed by 3-dehydroquinate dehydratase I: aroC (GALLO_1356).
4. 3-Dehydroshikimate <=> Shikimate. Reaction R02413. No gene is listed for this step.
5. Shikimate <=> Shikimate 3-phosphate. ATP + Shikimate <=> ADP + Shikimate 3-phosphate (R02412, EC 2.7.1.71). Catalysed by shikimate kinase: aroK (GALLO_1432).
6. Shikimate 3-phosphate <=> 5-O-(1-Carboxyvinyl)-3-phosphoshikimate. Phosphoenolpyruvate + Shikimate 3-phosphate <=> Orthophosphate + 5-O-(1-Carboxyvinyl)-3-phosphoshikimate (R03460, EC 2.5.1.19). Catalysed by 3-phosphoshikimate 1-carboxyvinyltransferase: aroE (GALLO_1433).
7. 5-O-(1-Carboxyvinyl)-3-phosphoshikimate <=> Chorismate. 5-O-(1-Carboxyvinyl)-3-phosphoshikimate <=> Chorismate + Orthophosphate (R01714, EC 4.2.3.5). Catalysed by chorismate synthase: aroF (GALLO_1353).

## C5 isoprenoid biosynthesis, mevalonate pathway (module M00095, partly present)
1. Acetyl-CoA <=> Acetoacetyl-CoA. Reaction R00238. No gene is listed for this step.
2. Acetoacetyl-CoA + Acetyl-CoA <=> (S)-3-Hydroxy-3-methylglutaryl-CoA. (S)-3-Hydroxy-3-methylglutaryl-CoA + CoA <=> Acetyl-CoA + H2O + Acetoacetyl-CoA (R01978, EC 2.3.3.10). Catalysed by hydroxymethylglutaryl-CoA synthase: GALLO_1259.
3. (S)-3-Hydroxy-3-methylglutaryl-CoA <=> (R)-Mevalonate. Reaction R02082. No gene is listed for this step.
4. (R)-Mevalonate <=> (R)-5-Phosphomevalonate. ATP + (R)-Mevalonate <=> ADP + (R)-5-Phosphomevalonate (R02245, EC 2.7.1.36). Catalysed by mevalonate kinase: GALLO_1266.
5. (R)-5-Phosphomevalonate <=> (R)-5-Diphosphomevalonate. ATP + (R)-5-Phosphomevalonate <=> ADP + (R)-5-Diphosphomevalonate (R03245, EC 2.7.4.2). Catalysed by phosphomevalonate kinase: GALLO_1264.
6. (R)-5-Diphosphomevalonate <=> Isopentenyl diphosphate. ATP + (R)-5-Diphosphomevalonate <=> ADP + Orthophosphate + Isopentenyl diphosphate + CO2 (R01121, EC 4.1.1.33). Catalysed by diphosphomevalonate decarboxylase: GALLO_1265.
7. Isopentenyl diphosphate <=> Dimethylallyl diphosphate (R01123, EC 5.3.3.2). Catalysed by isopentenyl-diphosphate Delta-isomerase: GALLO_1263.

## Ornithine-ammonia cycle (module M00978, partly present)
1. Ammonia <=> L-Glutamine. ATP + L-Glutamate + Ammonia <=> ADP + Orthophosphate + L-Glutamine (R00253, EC 6.3.1.2). Catalysed by glutamine synthetase: glnA (GALLO_1992).
2. L-Glutamine <=> Carbamoyl phosphate. 2 ATP + L-Glutamine + HCO3- + H2O <=> 2 ADP + Orthophosphate + L-Glutamate + Carbamoyl phosphate (R00575, EC 6.3.5.5). Catalysed by carbamoyl-phosphate synthase large subunit: pyrAB (GALLO_1333); carbamoyl-phosphate synthase small subunit: pyrAA (GALLO_1334).
3. Carbamoyl phosphate <=> L-Citrulline. Carbamoyl phosphate + L-Ornithine <=> Orthophosphate + L-Citrulline (R01398, EC 2.1.3.3). Catalysed by ornithine carbamoyltransferase: argF (GALLO_0615).
4. L-Citrulline <=> N-(L-Arginino)succinate. ATP + L-Citrulline + L-Aspartate <=> AMP + Diphosphate + N-(L-Arginino)succinate (R01954, EC 6.3.4.5). Catalysed by argininosuccinate synthase: argG (GALLO_2081).
5. N-(L-Arginino)succinate <=> L-Arginine. N-(L-Arginino)succinate <=> Fumarate + L-Arginine (R01086, EC 4.3.2.1). Catalysed by argininosuccinate lyase: argH (GALLO_2080).
6. L-Arginine <=> CO2 + Ammonia. Reaction R13308. No gene is listed for this step.

## Phenylalanine biosynthesis, chorismate => phenylpyruvate => phenylalanine (module M00024, partly present)
1. Chorismate <=> Prephenate (R01715, EC 5.4.99.5). Catalysed by chorismate mutase: GALLO_1481.
2. Prephenate <=> Phenylpyruvate. Prephenate <=> Phenylpyruvate + H2O + CO2 (R01373, EC 4.2.1.51). Catalysed by prephenate dehydratase: pheA (GALLO_1431).
3. Phenylpyruvate <=> L-Phenylalanine. L-Phenylalanine + 2-Oxoglutarate <=> Phenylpyruvate + L-Glutamate (R00694, EC 2.6.1.9). Catalysed by histidinol-phosphate aminotransferase: GALLO_0847, hisC.

## Trehalose biosynthesis, D-glucose-1P => trehalose (module M00565, partly present)
1. D-Glucose 1-phosphate <=> ADP-glucose. ATP + D-Glucose 1-phosphate <=> Diphosphate + ADP-glucose (R00948, EC 2.7.7.27). Catalysed by glucose-1-phosphate adenylyltransferase: GALLO_0783, GALLO_0784.
2. ADP-glucose <=> Amylose. ADP-glucose + Amylose <=> ADP + Amylose (R02421, EC 2.4.1.21). Catalysed by starch synthase: GALLO_0785.
3. Amylose <=> Starch (R02110, EC 2.4.1.18). Catalysed by 1,4-alpha-glucan branching enzyme: GALLO_0782.
4. Starch <=> Maltodextrin. Reaction R11261. No gene is listed for this step.
5. Maltodextrin <=> 1-alpha-D-[(1->4)-alpha-D-Glucosyl](n-1)-alpha-D-glucopyranoside. Reaction R01824. No gene is listed for this step.
6. 1-alpha-D-[(1->4)-alpha-D-Glucosyl](n-1)-alpha-D-glucopyranoside <=> alpha,alpha-Trehalose. Reaction R11256. No gene is listed for this step.

## Further reactions
  (S)-3-Hydroxy-3-methylglutaryl-CoA <=> (R)-Mevalonate. (R)-Mevalonate + CoA + 2 NAD+ <=> (S)-3-Hydroxy-3-methylglutaryl-CoA + 2 NADH + 2 H+ (R02081, EC 1.1.1.88). Catalysed by hydroxymethylglutaryl-CoA reductase: GALLO_1260.
  2-Phosphoglycolate <=> Glycolate. 2-Phosphoglycolate + H2O <=> Glycolate + Orthophosphate (R01334, EC 3.1.3.18). Catalysed by phosphoglycolate phosphatase: GALLO_2242.
  Glycine <=> L-Serine. 5,10-Methylenetetrahydrofolate + Glycine + H2O <=> Tetrahydrofolate + L-Serine (R00945, EC 2.1.2.1). Catalysed by glycine hydroxymethyltransferase: glyA (GALLO_1038).
  Glycine <=> Ammonia. Glycine + Tetrahydrofolate + NAD+ <=> 5,10-Methylenetetrahydrofolate + Ammonia + CO2 + NADH + H+ (R01221, EC 1.4.1.27). Catalysed by dihydrolipoyl dehydrogenase: GALLO_0870.
  D-Fructose 6-phosphate <=> D-Mannose 6-phosphate. D-Mannose 6-phosphate <=> D-Fructose 6-phosphate (R00772, EC 5.3.1.8). Catalysed by mannose-6-phosphate isomerase: GALLO_0158.
  D-Glyceraldehyde 3-phosphate + Pyruvate <=> 1-Deoxy-D-xylulose 5-phosphate. Pyruvate + D-Glyceraldehyde 3-phosphate <=> 1-Deoxy-D-xylulose 5-phosphate + CO2 (R05636, EC 2.2.1.7). Catalysed by 1-deoxy-D-xylulose-5-phosphate synthase: GALLO_1308.
  4-(Cytidine 5'-diphospho)-2-C-methyl-D-erythritol <=> 2-Phospho-4-(cytidine 5'-diphospho)-2-C-methyl-D-erythritol. 4-(Cytidine 5'-diphospho)-2-C-methyl-D-erythritol + ATP <=> 2-Phospho-4-(cytidine 5'-diphospho)-2-C-methyl-D-erythritol + ADP (R05634, EC 2.7.1.148). Catalysed by 4-diphosphocytidyl-2-C-methyl-D-erythritol kinase: ispE (GALLO_0078).
  Anthraniloyl-CoA <=> 2-Methylquinolin-4-ol. Anthraniloyl-CoA + 2 Malonyl-CoA <=> 2-Methylquinolin-4-ol + 3 CO2 + 3 CoA (R12049, EC 2.3.1.-). Catalysed by acyl carrier protein: GALLO_0024, acpA (GALLO_0336).
  Indoleglycerol phosphate <=> Indole. Indoleglycerol phosphate <=> Indole + D-Glyceraldehyde 3-phosphate (R02340, EC 4.2.1.20). Catalysed by tryptophan synthase alpha chain: trpA; tryptophan synthase beta chain: trpB.
  L-Methionine <=> S-Adenosyl-L-methionine. Orthophosphate + Diphosphate + S-Adenosyl-L-methionine <=> ATP + L-Methionine + H2O (R00177, EC 2.5.1.6). Catalysed by S-adenosylmethionine synthetase: metK (GALLO_0769).
  Acetyl-CoA + Oxaloacetate <=> Citrate. Citrate + CoA <=> Acetyl-CoA + H2O + Oxaloacetate (R00351, EC 2.3.3.1, 2.3.3.5). Catalysed by citrate synthase: citA (GALLO_0708).
  Citrate <=> cis-Aconitate. Citrate <=> cis-Aconitate + H2O (R01325, EC 4.2.1.3). Catalysed by aconitate hydratase: citB (GALLO_0707).
  cis-Aconitate <=> Isocitrate. Isocitrate <=> cis-Aconitate + H2O (R01900, EC 4.2.1.3). Catalysed by aconitate hydratase: citB.
  L-Arogenate <=> L-Phenylalanine. L-Arogenate <=> L-Phenylalanine + H2O + CO2 (R00691, EC 4.2.1.51). Catalysed by prephenate dehydratase: pheA.
  trans,trans-Farnesyl diphosphate <=> di-trans,poly-cis-Undecaprenyl diphosphate. trans,trans-Farnesyl diphosphate + 8 Isopentenyl diphosphate <=> di-trans,poly-cis-Undecaprenyl diphosphate + 8 Diphosphate (R06447, EC 2.5.1.31). Catalysed by undecaprenyl diphosphate synthase: uppS (GALLO_0205).
  Acyl-carrier protein + Malonyl-CoA <=> Malonyl-[acyl-carrier protein]. Malonyl-CoA + Acyl-carrier protein <=> CoA + Malonyl-[acyl-carrier protein] (R01626, EC 2.3.1.39). Catalysed by [acyl-carrier-protein] S-malonyltransferase: fabD (GALLO_0338).
